A KEGG organism pathway
Organism: Buchnera aphidicola Tuc7 (Acyrthosiphon pisum) (Prokaryotes > Bacteria > Enterobacteria > Buchnera)
Genes are placed on KEGG's reference pathway by orthology. The organism may not use every step.

[Reactions]
di-trans,poly-cis-Undecaprenyl diphosphate => di-trans,poly-cis-Undecaprenyl phosphate. di-trans,poly-cis-Undecaprenyl diphosphate + H2O <=> di-trans,poly-cis-Undecaprenyl phosphate + Orthophosphate (R05627, EC 3.6.1.27). Catalysed by undecaprenyl-diphosphatase: bacA (BUAPTUC7_062).

Name of this pathway: Teichoic acid biosynthesis - Buchnera aphidicola Tuc7 (Acyrthosiphon pisum)
KEGG pathway bau00552
Class: Metabolism > Glycan biosynthesis and metabolism
